Lipids in Bacillus subtilis subsp. subtilis str. 168
Subsystem of meh2_transposed_filled_constrained (YahyaFarooqi/AntiGEM), a genome-scale metabolic model of Bacillus subtilis subsp. subtilis str. 168. It holds 27 reactions and 21 genes.
The model file names no subsystems; reactions are grouped by the subsystem or pathway that their identifiers have in BiGG, VMH, KEGG or MetaCyc, so a group may be only a fragment of its pathway.

1. 3 hydroxyacyl CoA dehydrogenase  acetoacetyl CoA (HACD1_1), EC 1.1.1.35
   Acetoacetyl-CoA + H+ + NADH → S 3 Hydroxybutyryl CoA + NAD+  (cytosol)
   Genes: fadN or mmgB

2. 3 hydroxyacyl CoA dehydratase  3 hydroxybutanoyl CoA (ECOAH1_1), EC 4.2.1.150, 4.2.1.17, 4.2.1.55
   S 3 Hydroxybutyryl CoA → Crotonoyl-CoA + H2O  (cytosol)
   Genes: ldeF or fadB

3. 3 hydroxyacyl CoA dehydratase  3 hydroxydodecanoyl CoA (ECOAH5_1), EC 4.2.1.17, 4.2.1.74
   (S)-3-Hydroxydodecanoyl-CoA → H2O + Trans Dodec 2 enoyl CoA  (cytosol)
   Genes: fadB or ldeF

4. Acyl CoA dehydrogenase  dodecanoyl CoA (ACOAD5_1)
   H+ + NADH + Trans Dodec 2 enoyl CoA → Dodecanoyl CoA n C120CoA + NAD+  (cytosol)
   Genes: mmgC or acdA

5. Acetyl CoA C acyltransferase  dodecanoyl CoA (ACACT6r_1)
   Acetyl-CoA + Dodecanoyl CoA n C120CoA → 3-Oxotetradecanoyl-CoA + CoA  (cytosol)
   Genes: fadA

6. Fatty acid  CoA ligase  Iso C140 (FACOAL140_ISO)
   ATP + CoA + Fatty acid (Iso-C14:0) → AMP + Iso C140 CoA + Diphosphate  (cytosol)
   Genes: ldeI or yhfT or lcfA or lcfB

7. 1 acylglycerol 3 phosphate O acyltransferase (AGPATr_BS)
   0.01 1 Acyl sn glycerol 3 phsophate + 0.07 Iso C170 CoA + 0.17 Anteiso C170 CoA + 0.01 Iso C140 CoA + 0.2 Iso C150 CoA + 0.34 Anteiso C150 CoA + 0.05 Iso C160 CoA + 0.1 Palmitoyl-CoA (n-C16:0CoA) + 0.03 Stearyl CoA n C180CoA + 0.03 Tetradecanoyl-CoA (n-C14:0CoA) → 0.01 1 2 diacyl sn glycerol 3 phosphate + CoA  (cytosol)
   Genes: plsC

8. Phosphatidic acid phosphatase (PAP_BS)
   0.01 1 2 diacyl sn glycerol 3 phosphate + H2O → 0.01 1 2 diacylglycerol + Phosphate  (cytosol)

9. UDP glucosyltransferase  monoglucosyl (UGT1_BS)
   0.01 1 2 diacylglycerol + UDPglucose → H+ + 0.01 Monoglucosyl 1 2 diacylglycerol + UDP  (cytosol)
   Genes: ugtP

10. UDP glucosyltransferase  triglucosyl (UGT2_BS)
   0.01 1 2 diacylglycerol + 3 UDPglucose → 3 H+ + 0.01 Triglucosyl 1 2 diacylglycerol + 3 UDP  (cytosol)
   Genes: ugtP

11. UDP glucosyltransferase  diglucosyl (UGT_BS)
   0.01 1 2 diacylglycerol + 2 UDPglucose → 0.01 Diglucosyl 1 2 diacylglycerol + 2 H+ + 2 UDP  (cytosol)
   Genes: ugtP

12. Phosphatidate cytidylyltransferase (PHCYT_BS)
   0.01 1 2 diacyl sn glycerol 3 phosphate + CTP + H+ → 0.01 CDPdiacylglycerol B subtilis + Diphosphate  (cytosol)
   Genes: cdsA

13. CDPdiacylglycerolsn glycerol 3 phosphate 3 phosphatidyltransferase (CDGPT_BS)
   0.01 CDPdiacylglycerol B subtilis + Glycerol 3-phosphate → CMP + H+ + 0.01 Phosphatidylglycerophosphate B subtilis  (cytosol)
   Genes: pgsA

14. Phosphatidylglycerophosphate phosphohydrolase (PGPPH_BS)
   H2O + 0.01 Phosphatidylglycerophosphate B subtilis → 0.01 Phosphatidylglycerol B subtils + Phosphate  (cytosol)

15. Cardiolipin synthase (CLPNS2_BS)
   0.02 Phosphatidylglycerol B subtils → 0.01 Cardiolipin B subtilis + Glycerol  (cytosol)
   Genes: clsB or clsC or clsA

16. Lysylphosphatidylglycerol synthesis (LYSLG_BS)
   ATP + L-Lysine + 0.01 Phosphatidylglycerol B subtils → AMP + H+ + 0.01 Lysylphophatidylglycerol + Diphosphate  (cytosol)
   Genes: BG12900

17. CDPdiacylglycerol serine O phosphatidyltransferase (CDPDSP_BS)
   0.01 CDPdiacylglycerol B subtilis + L-Serine → CMP + H+ + 0.01 Phosphatidylserine B subtilis  (cytosol)
   Genes: pssA

18. Phosphatidylserine decarboxylase (PSDC_BS)
   0.01 Phosphatidylserine B subtilis → CO2 + 0.01 Phosphatidylethanolamine B subtilis  (cytosol)
   Genes: psd

19. Glycerol 3 phosphate O acyltransferase (G3POA_BS)
   0.07 Iso C170 CoA + 0.17 Anteiso C170 CoA + 0.01 Iso C140 CoA + 0.2 Iso C150 CoA + 0.34 Anteiso C150 CoA + 0.05 Iso C160 CoA + Glycerol 3-phosphate + 0.1 Palmitoyl-CoA (n-C16:0CoA) + 0.03 Stearyl CoA n C180CoA + 0.03 Tetradecanoyl-CoA (n-C14:0CoA) → 0.01 1 Acyl sn glycerol 3 phsophate + CoA  (cytosol)

20. Fatty acid  CoA ligase  Iso C150 (FACOAL150_ISO)
   ATP + CoA + Fatty acid (Iso-C15:0) → AMP + Iso C150 CoA + Diphosphate  (cytosol)
   Genes: yhfT or ldeI or lcfA or lcfB

21. Acyl CoA dehydrogenase  decanoyl CoA (ACOAD4_1), EC 1.3.99.3
   Trans-Dec-2-enoyl-CoA + H+ + NADH → Decanoyl CoA + NAD+  (cytosol)
   Genes: acdA or mmgC

22. Acetyl CoA C acyltransferase  decanoyl CoA (ACACT5r_1), EC 2.3.1.16
   Acetyl-CoA + Decanoyl CoA → 3-Oxododecanoyl-CoA + CoA  (cytosol)
   Genes: fadA

23. Acyl-CoA dehydrogenase (hexadecanoyl-CoA) (ACOAD7)
   H+ + Trans-Hexadec-2-enoyl-CoA + NADH → NAD+ + Palmitoyl-CoA (n-C16:0CoA)  (cytosol)
   Genes: mmgC or acdA

24. Fatty acid  CoA ligase  Iso C170 (FACOAL170_ISO)
   ATP + CoA + Fatty acid (Iso-C17:0) → AMP + Iso C170 CoA + Diphosphate  (cytosol)
   Genes: yhfT or ldeI or lcfB or lcfA

25. Fatty acid  CoA ligase  anteiso C170 (FACOAL170_anteiso)
   ATP + CoA + Fatty acid (Anteiso-C17:0) → AMP + Anteiso C170 CoA + Diphosphate  (cytosol)
   Genes: lcfA or lcfB or yhfT or ldeI

26. Fatty acid  CoA ligase  anteiso C150 (FACOAL150_anteiso)
   ATP + CoA + Fatty acid (Anteiso-C15:0) → AMP + Anteiso C150 CoA + Diphosphate  (cytosol)
   Genes: lcfA or ldeI or yhfT or lcfB

27. Fatty acid  CoA ligase  Iso C160 (FACOAL160_ISO)
   ATP + CoA + Fatty acid (iso-C16:0) → AMP + Iso C160 CoA + Diphosphate  (cytosol)
   Genes: lcfB or yhfT or ldeI or lcfA